AGORA2 Escherichia coli 2729250: Glycerophospholipid metabolism (part 2 of 2)
Organism: Escherichia coli 2729250
199 reactions and 73 genes.

100. isotetradecanoyl-CDPdiacylglycerolsn-glycerol-3-phosphate 3-phosphatidyltransferase, EC 2.7.8.5
   CDP-1,2-diisotetradecanoylglycerol (12-methyl-tridecanoyl, iso-C14) + Glycerol 3-phosphate -> CMP + H+ + Phosphatidylglycerophosphate (12-methyltridecanoyl, iso-C14)  (cytosol)
   Genes: WP_001160187.1 or EC2729250_RS10540 or EC2729250_RS07930
   MetaNetX MNXR28718

101. isotetradecanoyl-Phosphatidylglycerophosphate phosphohydrolase, EC 3.1.3.27
   H2O + Phosphatidylglycerophosphate (12-methyltridecanoyl, iso-C14) -> Phosphatidylglycerol (12-methyltridecanoyl, iso-C14) + phosphate  (cytosol)
   Genes: (WP_000154044.1 or EC2729250_RS02050) or (EC2729250_RS07415 or WP_001256538.1)
   MetaNetX MNXR28724

102. isotetradecanoyl-CDPdiacylglycerol-serine O-phosphatidyltransferase, EC 2.7.8.8
   CDP-1,2-diisotetradecanoylglycerol (12-methyl-tridecanoyl, iso-C14) + L-serine -> CMP + H+ + Phosphatidylserine (12-methyl-tridecanoyl, iso-C14)  (cytosol)
   Genes: EC2729250_RS14120
   MetaNetX MNXR28685

103. isotetradecanoyl-phosphatidylserine decarboxylase, EC 4.1.1.65
   H+ + Phosphatidylserine (12-methyl-tridecanoyl, iso-C14) -> CO2 + Phosphatidylethanolamine (12-methyl-tridecanoyl, iso-C14)  (cytosol)
   Genes: EC2729250_RS23115
   MetaNetX MNXR28691

104. isopentadecanoyl-glycerol-3-phosphate O-acyltransferase, EC 2.3.1.15
   Glycerol 3-phosphate + H+ + fa3coa,Iso-C15:0 CoA Isopentadecanoyl-CoA -> 1-isopentadecanoyl-sn-glycerol 3-phosphate (13-methyl-tetradecanoyl, iso-C15) + CoA  (cytosol)
   Genes: (EC2729250_RS22500 or WP_001272796.1) or (EC2729250_RS17590 and EC2729250_RS05965)
   MetaNetX MNXR28665

105. isopentadecanoyl-1-acylglycerol-3-phosphate O-acyltransferase, EC 2.3.1.51
   1-isopentadecanoyl-sn-glycerol 3-phosphate (13-methyl-tetradecanoyl, iso-C15) + fa3coa,Iso-C15:0 CoA Isopentadecanoyl-CoA -> CoA + H+ + 1,2-diisopentadecanoyl-sn-glycerol 3-phosphate (13-methyl-tetradecanoyl, iso-C15)  (cytosol)
   Genes: WP_000965712.1 or EC2729250_RS17385
   MetaNetX MNXR28674

106. isopentadecanoyl-phosphatidate cytidylyltransferase, EC 2.7.7.41
   CTP + H+ + 1,2-diisopentadecanoyl-sn-glycerol 3-phosphate (13-methyl-tetradecanoyl, iso-C15) -> CDP-1,2-diisopentadecanoylglycerol (13-methyl-tetradecanoyl, iso-C15) + Diphosphate  (cytosol)
   Genes: WP_000922446.1 or EC2729250_RS07935 or EC2729250_RS00850
   MetaNetX MNXR80504

107. isopentadecanoyl-CDPdiacylglycerolsn-glycerol-3-phosphate 3-phosphatidyltransferase, EC 2.7.8.5
   CDP-1,2-diisopentadecanoylglycerol (13-methyl-tetradecanoyl, iso-C15) + Glycerol 3-phosphate -> CMP + H+ + Phosphatidylglycerophosphate (13-methyltetradecanoyl, iso-C15)  (cytosol)
   Genes: EC2729250_RS07930 or EC2729250_RS10540 or WP_001160187.1
   MetaNetX MNXR28719

108. isopentadecanoyl-Phosphatidylglycerophosphate phosphohydrolase, EC 3.1.3.27
   H2O + Phosphatidylglycerophosphate (13-methyltetradecanoyl, iso-C15) -> Phosphatidylglycerol (13-methyltetradecanoyl, iso-C15) + phosphate  (cytosol)
   Genes: (WP_000154044.1 or EC2729250_RS02050) or (WP_001256538.1 or EC2729250_RS07415)
   MetaNetX MNXR28725

109. isopentadecanoyl-CDPdiacylglycerol-serine O-phosphatidyltransferase, EC 2.7.8.8
   CDP-1,2-diisopentadecanoylglycerol (13-methyl-tetradecanoyl, iso-C15) + L-serine -> CMP + H+ + Phosphatidylserine (13-methyl-tetradecanoyl, iso-C15)  (cytosol)
   Genes: EC2729250_RS14120
   MetaNetX MNXR28686

110. isopentadecanoyl-phosphatidylserine decarboxylase, EC 4.1.1.65
   H+ + Phosphatidylserine (13-methyl-tetradecanoyl, iso-C15) -> CO2 + Phosphatidylethanolamine (13-methyl-tetradecanoyl, iso-C15)  (cytosol)
   Genes: EC2729250_RS23115
   MetaNetX MNXR28692

111. isohexadecanoyl-glycerol-3-phosphate O-acyltransferase, EC 2.3.1.15
   Glycerol 3-phosphate + H+ + fa6coa,Iso-C16:0 CoA Isohexadecanoyl-CoA -> 1-isohexadecanoyl-sn-glycerol 3-phosphate (14-methyl-pentadecanoyl, iso-C16) + CoA  (cytosol)
   Genes: (WP_001272796.1 or EC2729250_RS22500) or (EC2729250_RS05965 and EC2729250_RS17590)
   MetaNetX MNXR28667

112. isohexadecanoyl-1-acylglycerol-3-phosphate O-acyltransferase, EC 2.3.1.51
   1-isohexadecanoyl-sn-glycerol 3-phosphate (14-methyl-pentadecanoyl, iso-C16) + fa6coa,Iso-C16:0 CoA Isohexadecanoyl-CoA -> CoA + H+ + 1,2-diisohexadecanoyl-sn-glycerol 3-phosphate (14-methyl-pentadecanoyl, iso-C16)  (cytosol)
   Genes: EC2729250_RS17385 or WP_000965712.1
   MetaNetX MNXR28676

113. isohexadecanoyl-phosphatidate cytidylyltransferase, EC 2.7.7.41
   CTP + H+ + 1,2-diisohexadecanoyl-sn-glycerol 3-phosphate (14-methyl-pentadecanoyl, iso-C16) -> CDP-1,2-diisohexadecanoylglycerol (14-methyl-pentadecanoyl, iso-C16) + Diphosphate  (cytosol)
   Genes: EC2729250_RS00850 or EC2729250_RS07935 or WP_000922446.1
   MetaNetX MNXR80506

114. isohexadecanoyl-CDPdiacylglycerolsn-glycerol-3-phosphate 3-phosphatidyltransferase, EC 2.7.8.5
   CDP-1,2-diisohexadecanoylglycerol (14-methyl-pentadecanoyl, iso-C16) + Glycerol 3-phosphate -> CMP + H+ + Phosphatidylglycerophosphate (14-methylpentadecanoyl, iso-C16)  (cytosol)
   Genes: WP_001160187.1 or EC2729250_RS10540 or EC2729250_RS07930
   MetaNetX MNXR28721

115. isohexadecanoyl-Phosphatidylglycerophosphate phosphohydrolase, EC 3.1.3.27
   H2O + Phosphatidylglycerophosphate (14-methylpentadecanoyl, iso-C16) -> Phosphatidylglycerol (14-methylpentadecanoyl, iso-C16) + phosphate  (cytosol)
   Genes: (EC2729250_RS02050 or WP_000154044.1) or (EC2729250_RS07415 or WP_001256538.1)
   MetaNetX MNXR28727

116. isohexadecanoyl-CDPdiacylglycerol-serine O-phosphatidyltransferase, EC 2.7.8.8
   CDP-1,2-diisohexadecanoylglycerol (14-methyl-pentadecanoyl, iso-C16) + L-serine -> CMP + H+ + Phosphatidylserine (14-methyl-pentadecanoyl, iso-C16)  (cytosol)
   Genes: EC2729250_RS14120
   MetaNetX MNXR28688

117. isohexadecanoyl-phosphatidylserine decarboxylase, EC 4.1.1.65
   H+ + Phosphatidylserine (14-methyl-pentadecanoyl, iso-C16) -> CO2 + Phosphatidylethanolamine (14-methyl-pentadecanoyl, iso-C16)  (cytosol)
   Genes: EC2729250_RS23115
   MetaNetX MNXR28694

118. isoheptadecanoyl-glycerol-3-phosphate O-acyltransferase, EC 2.3.1.15
   Glycerol 3-phosphate + fa11coa, Iso-C17:0 CoA Isoheptadecanoyl-CoA -> 1-isoheptadecanoyl-sn-glycerol 3-phosphate (15-methyl-hexadecanoyl, iso-C17) + CoA  (cytosol)
   Genes: (EC2729250_RS22500 or WP_001272796.1) or (EC2729250_RS05965 and EC2729250_RS17590)
   MetaNetX MNXR28662

119. isoheptadecanoyl-1-acylglycerol-3-phosphate O-acyltransferase, EC 2.3.1.51
   1-isoheptadecanoyl-sn-glycerol 3-phosphate (15-methyl-hexadecanoyl, iso-C17) + fa11coa, Iso-C17:0 CoA Isoheptadecanoyl-CoA -> CoA + 1,2-diisoheptadecanoyl-sn-glycerol 3-phosphate (15-methyl-hexadecanoyl, iso-C17)  (cytosol)
   Genes: EC2729250_RS17385 or WP_000965712.1
   MetaNetX MNXR28672

120. isoheptadecanoyl-phosphatidate cytidylyltransferase, EC 2.7.7.41
   CTP + H+ + 1,2-diisoheptadecanoyl-sn-glycerol 3-phosphate (15-methyl-hexadecanoyl, iso-C17) -> CDP-1,2-diisoheptadecanoylglycerol (15-methyl-hexadecanoyl, iso-C17) + Diphosphate  (cytosol)
   Genes: WP_000922446.1 or EC2729250_RS07935 or EC2729250_RS00850
   MetaNetX MNXR80501

121. isoheptadecanoyl-CDPdiacylglycerolsn-glycerol-3-phosphate 3-phosphatidyltransferase, EC 2.7.8.5
   CDP-1,2-diisoheptadecanoylglycerol (15-methyl-hexadecanoyl, iso-C17) + Glycerol 3-phosphate -> CMP + H+ + Phosphatidylglycerophosphate (15-methyl-hexadecanoyl, iso-C17)  (cytosol)
   Genes: EC2729250_RS07930 or EC2729250_RS10540 or WP_001160187.1
   MetaNetX MNXR28716

122. isoheptadecanoyl-Phosphatidylglycerophosphate phosphohydrolase, EC 3.1.3.27
   H2O + Phosphatidylglycerophosphate (15-methyl-hexadecanoyl, iso-C17) -> Phosphatidylglycerol (15-methyl-hexadecanoyl, iso-C17) + phosphate  (cytosol)
   Genes: (WP_000154044.1 or EC2729250_RS02050) or (EC2729250_RS07415 or WP_001256538.1)
   MetaNetX MNXR28722

123. isoheptadecanoyl-CDPdiacylglycerol-serine O-phosphatidyltransferase, EC 2.7.8.8
   CDP-1,2-diisoheptadecanoylglycerol (15-methyl-hexadecanoyl, iso-C17) + L-serine -> CMP + H+ + Phosphatidylserine (15-methyl-hexadecanoyl, iso-C17)  (cytosol)
   Genes: EC2729250_RS14120
   MetaNetX MNXR28683

124. isoheptadecanoyl-phosphatidylserine decarboxylase, EC 4.1.1.65
   H+ + Phosphatidylserine (15-methyl-hexadecanoyl, iso-C17) -> CO2 + Phosphatidylethanolamine (15-methyl-hexadecanoyl, iso-C17)  (cytosol)
   Genes: EC2729250_RS23115
   MetaNetX MNXR28689

125. Glycerol-3-Phosphate Dehydrogenase (NAD), EC 1.1.1.94
   Glycerol 3-phosphate + NAD+ <-> Dihydroxyacetone phosphate + H+ + NADH  (cytosol)
   Genes: EC2729250_RS20070 or EC2729250_RS20070
   MetaNetX MNXR2438

126. Alkaline Phosphatase, EC 3.1.3.1
   Dihydroxyacetone phosphate + H2O -> glycerone + phosphate  (cytosol)
   Genes: (EC2729250_RS01870 or WP_000814412.1) or (WP_000985541.1 or WP_000114234.1)
   MetaNetX MNXR662

127. Acyl-CoA:glycerone-phosphate O-acyltransferase
   Acyl coenzyme A + Dihydroxyacetone phosphate <-> 1-acylglycerone 3-phosphate(2-) + CoA + H+  (cytosol)
   Genes: WP_001122789.1 or EC2729250_RS22320

128. glycerol-3-phosphate dehydrogenase (NADP), EC 1.1.1.94
   Glycerol 3-phosphate + NADP+ -> Dihydroxyacetone phosphate + H+ + NADPH  (cytosol)
   Genes: EC2729250_RS20070 or EC2729250_RS20070
   Rhea 11099; KEGG R00844; MetaNetX MNXR99877

129. glycerol-3-phosphate dehydrogenase (ubiquinone-8), EC 1.1.99.5
   Glycerol 3-phosphate + Ubiquinone-8 -> Dihydroxyacetone phosphate + Ubiquinol-8  (cytosol)
   Genes: WP_000448140.1
   MetaNetX MNXR69074

130. glycerol-3-phosphate dehydrogenase (menaquinone-8), EC 1.1.99.5
   Glycerol 3-phosphate + Menaquinone 8 -> Dihydroxyacetone phosphate + Menaquinol 8  (cytosol)
   Genes: EC2729250_RS19175 or ((WP_001209921.1 or EC2729250_RS12475) and (EC2729250_RS12470 or WP_000857257.1))
   MetaNetX MNXR26706

131. glycerol-3-phosphate dehydrogenase (demethylmenaquinone-8), EC 1.1.99.5
   2-Demethylmenaquinone 8 + Glycerol 3-phosphate -> 2-Demethylmenaquinol 8 + Dihydroxyacetone phosphate  (cytosol)
   Genes: EC2729250_RS19175 or ((WP_001209921.1 or EC2729250_RS12475) and (EC2729250_RS12470 or WP_000857257.1))
   MetaNetX MNXR69075

132. glycerol 3 phosphate dehydrogenase FAD irreversible
   FAD + Glycerol 3-phosphate -> Dihydroxyacetone phosphate + FADH2  (cytosol)
   Genes: (WP_001209921.1 or EC2729250_RS12475) or EC2729250_RS19175 or (WP_000857257.1 or EC2729250_RS12470) or WP_000448140.1

133. Glycerophosphodiester glycerophosphohydrolase
   Glycerophosphodiester + H2O <-> Glycerol 3-phosphate + H+ + alcohol  (cytosol)
   Genes: WP_001736374.1

134. Glycerol:NADP+ Oxidoreductase, EC 1.1.1.72
   Glycerol + NADP+ <-> D-Glyceraldehyde + H+ + NADPH  (cytosol)
   Genes: WP_001058807.1

135. Phosphatidylserine syntase (n-C14:0), EC 2.7.8.8
   CDP-1,2-ditetradecanoylglycerol + L-serine -> CMP + H+ + phosphatidylserine (ditetradecanoyl, n-C14:0)  (cytosol)
   Genes: EC2729250_RS14120
   MetaNetX MNXR69813

136. Phosphatidylserine decarboxylase (n-C14:0), EC 4.1.1.65
   H+ + phosphatidylserine (ditetradecanoyl, n-C14:0) -> CO2 + phosphatidylethanolamine (ditetradecanoyl, n-C14:0)  (cytosol)
   Genes: EC2729250_RS23115
   MetaNetX MNXR69802

137. N-Acyl-L-amino-acid amidohydrolase
   N-Acyl-L-amino acid + H2O <-> R total + H+ + L-2-Amino acid  (cytosol)
   Genes: WP_001736385.1

138. 6-carboxyhexanoate-CoA ligase, EC 6.2.1.14
   ATP + CoA + Pimelate -> AMP + Pimeloyl-CoA + Diphosphate  (cytosol)
   MetaNetX MNXR1141

139. diacylglycerol kinase (n-C12:0), EC 2.7.1.107
   1,2-Diacyl-sn-glycerol (didodecanoyl, n-C12:0) + ATP -> ADP + H+ + 1,2-didodecanoyl-sn-glycerol 3-phosphate  (cytosol)
   Genes: WP_000002907.1 or EC2729250_RS22505
   MetaNetX MNXR94179

140. diacylglycerol kinase (n-C14:0), EC 2.7.1.107
   1,2-Diacyl-sn-glycerol (ditetradecanoyl, n-C14:0) + ATP -> ADP + H+ + 1,2-ditetradecanoyl-sn-glycerol 3-phosphate  (cytosol)
   Genes: EC2729250_RS22505 or WP_000002907.1
   MetaNetX MNXR94180

141. diacylglycerol kinase (n-C14:1), EC 2.7.1.107
   1,2-Diacyl-sn-glycerol (ditetradec-7-enoyl, n-C14:1) + ATP -> ADP + H+ + 1,2-ditetradec-7-enoyl-sn-glycerol 3-phosphate  (cytosol)
   Genes: EC2729250_RS22505 or WP_000002907.1
   MetaNetX MNXR94181

142. diacylglycerol kinase (n-C16:0), EC 2.7.1.107
   1,2-Diacyl-sn-glycerol (dihexadecanoyl, n-C16:0) + ATP -> ADP + H+ + 1,2-dihexadecanoyl-sn-glycerol 3-phosphate  (cytosol)
   Genes: WP_000002907.1 or EC2729250_RS22505
   MetaNetX MNXR82117

143. diacylglycerol kinase (n-C16:1), EC 2.7.1.107
   1,2-Diacyl-sn-glycerol (dihexadec-9-enoyl, n-C16:1) + ATP -> ADP + H+ + 1,2-dihexadec-9-enoyl-sn-glycerol 3-phosphate  (cytosol)
   Genes: EC2729250_RS22505 or WP_000002907.1
   MetaNetX MNXR94182

144. diacylglycerol kinase (n-C18:0), EC 2.7.1.107
   1,2-Diacyl-sn-glycerol (dioctadecanoyl, n-C18:0) + ATP -> ADP + H+ + 1,2-dioctadecanoyl-sn-glycerol 3-phosphate  (cytosol)
   Genes: EC2729250_RS22505 or WP_000002907.1
   MetaNetX MNXR94183

145. diacylglycerol kinase (n-C18:1), EC 2.7.1.107
   1,2-Diacyl-sn-glycerol (dioctadec-11-enoyl, n-C18:1) + ATP -> ADP + H+ + 1,2-dioctadec-11-enoyl-sn-glycerol 3-phosphate  (cytosol)
   Genes: EC2729250_RS22505 or WP_000002907.1
   MetaNetX MNXR94184

146. Ethanolamine-Phosphate Cytidylyltransferase, EC 2.7.7.14
   (2-Aminoethyl)phosphonate + CTP + H+ -> CMP-2-aminoethylphosphonate + Diphosphate  (cytosol)
   Genes: EC2729250_RS03085

147. Glycerol 1,2-cyclic phosphate 2-glycerophosphohydrolase
   Glycerol 1,2-cyclic phosphate + H2O <-> DL-Glyceryl 1-phosphate  (cytosol)
   Genes: WP_001736374.1

148. Glycerophosphodiester Phosphodiesterase (Glycerophosphocholine), EC 3.1.4.2, 3.1.4.46
   sn-Glycero-3-phosphocholine + H2O -> Choline + Glycerol 3-phosphate + H+  (cytosol)
   Genes: (EC2729250_RS19290 or WP_000073590.1) or EC2729250_RS12460 or WP_001736374.1
   Rhea 16064; KEGG R01030; MetaNetX MNXR100410

149. Choline dehydrogenase (NADP)
   Choline + NADP+ <-> betaine aldehyde + H+ + NADPH  (cytosol)
   Genes: EC2729250_RS01615 or EC2729250_RS23910 or WP_001443420.1 or EC2729250_RS08725 or EC2729250_RS07100 or EC2729250_RS19935 or WP_001355796.1 or WP_000737335.1

150. Phosphatidylcholine:Sterol O-Acyltransferase, EC 2.3.1.43
   cholesterol + Phosphatidylcholine -> lysophosphatidylcholine + cholesterol ester  (cytosol)
   Genes: WP_000524972.1 or EC2729250_RS04230 or WP_000118840.1
   Rhea 21207; KEGG R02114

151. Lysolecithin 2,3-acylmutase
   2-Acyl-Sn-Glycero-3-Phosphocholine <-> lysophosphatidylcholine  (cytosol)
   Genes: WP_000071134.1 or EC2729250_RS18190

152. anteisoheptadecanoyl-Diacylglycerol kinase, EC 2.7.1.107
   1,2-Dianteisoheptadecanoyl-sn-glycerol + ATP -> ADP + H+ + 1,2-dianteisoheptadecanoyl-sn-glycerol 3-phosphate (14-methyl-hexadecanoyl, anteiso-C17)  (cytosol)
   Genes: WP_000002907.1 or EC2729250_RS22505
   MetaNetX MNXR28711

153. anteisopentadecanoyl-Diacylglycerol kinase, EC 2.7.1.107
   1,2-Dianteisopentadecanoyl-sn-glycerol + ATP -> ADP + H+ + 1,2-dianteisopentadecanoyl-sn-glycerol 3-phosphate (12-methyl-tetradecanoyl, anteiso-C15)  (cytosol)
   Genes: EC2729250_RS22505 or WP_000002907.1
   MetaNetX MNXR28714

154. isoheptadecanoyl-Diacylglycerol kinase, EC 2.7.1.107
   1,2-Diisoheptadecanoyl-sn-glycerol + ATP -> ADP + H+ + 1,2-diisoheptadecanoyl-sn-glycerol 3-phosphate (15-methyl-hexadecanoyl, iso-C17)  (cytosol)
   Genes: WP_000002907.1 or EC2729250_RS22505
   MetaNetX MNXR28710

155. isohexadecanoyl-Diacylglycerol kinase, EC 2.7.1.107
   1,2-Diisohexadecanoyl-sn-glycerol + ATP -> ADP + H+ + 1,2-diisohexadecanoyl-sn-glycerol 3-phosphate (14-methyl-pentadecanoyl, iso-C16)  (cytosol)
   Genes: EC2729250_RS22505 or WP_000002907.1
   MetaNetX MNXR28715

156. isopentadecanoyl-Diacylglycerol kinase, EC 2.7.1.107
   1,2-Diisopentadecanoyl-sn-glycerol + ATP -> ADP + H+ + 1,2-diisopentadecanoyl-sn-glycerol 3-phosphate (13-methyl-tetradecanoyl, iso-C15)  (cytosol)
   Genes: EC2729250_RS22505 or WP_000002907.1
   MetaNetX MNXR28713

157. isotetradecanoyl-Diacylglycerol kinase, EC 2.7.1.107
   1,2-Diisotetradecanoyl-sn-glycerol + ATP -> ADP + H+ + 1,2-diisotetradecanoyl-sn-glycerol 3-phosphate (12-methyl-tridecanoyl, iso-C14)  (cytosol)
   Genes: EC2729250_RS22505 or WP_000002907.1
   MetaNetX MNXR28712

158. Lysophospholipase L1 (2-acylglycerophosphoethanolamine, n-C12:0), EC 3.1.1.5
   1-Acyl-sn-glycero-3-phosphoethanolamine (n-C12:0) + H2O -> laurate + sn-Glycero-3-phosphoethanolamine + H+  (cytosol)
   Genes: EC2729250_RS21275 or WP_000487673.1
   MetaNetX MNXR94194

159. Glycerophosphodiester phosphodiesterase (Glycerophosphoethanolamine), EC 3.1.4.46
   sn-Glycero-3-phosphoethanolamine + H2O -> Ethanolamine + Glycerol 3-phosphate + H+  (cytosol)
   Genes: (EC2729250_RS19290 or WP_000073590.1) or EC2729250_RS12460 or WP_001736374.1
   MetaNetX MNXR2803

160. Lysophospholipase L1 (2-acylglycerophosphoethanolamine, n-C14:0), EC 3.1.1.5
   1-Acyl-sn-glycero-3-phosphoethanolamine (n-C14:0) + H2O -> sn-Glycero-3-phosphoethanolamine + H+ + tetradecanoate (n-C14:0)  (cytosol)
   Genes: EC2729250_RS21275 or WP_000487673.1
   MetaNetX MNXR3277

161. Lysophospholipase L1 (2-acylglycerophosphoethanolamine, n-C14:1), EC 3.1.1.5
   1-Acyl-sn-glycero-3-phosphoethanolamine (n-C14:1) + H2O -> sn-Glycero-3-phosphoethanolamine + H+ + tetradecenoate (n-C14:1)  (cytosol)
   Genes: WP_000487673.1 or EC2729250_RS21275
   MetaNetX MNXR94195

162. Lysophospholipase L1 (2-acylglycerophosphoethanolamine, n-C16:0), EC 3.1.1.5
   1-Acyl-sn-glycero-3-phosphoethanolamine (n-C16:0) + H2O -> sn-Glycero-3-phosphoethanolamine + H+ + Hexadecanoate (n-C16:0)  (cytosol)
   Genes: EC2729250_RS21275 or WP_000487673.1
   MetaNetX MNXR3279

163. Lysophospholipase L1 (2-acylglycerophosphoethanolamine, n-C16:1), EC 3.1.1.5
   1-Acyl-sn-glycero-3-phosphoethanolamine (n-C16:1) + H2O -> sn-Glycero-3-phosphoethanolamine + H+ + Hexadecenoate (n-C16:1)  (cytosol)
   Genes: WP_000487673.1 or EC2729250_RS21275
   MetaNetX MNXR94196

164. Lysophospholipase L1 (2-acylglycerophosphoethanolamine, n-C18:0), EC 3.1.1.5
   1-Acyl-sn-glycero-3-phosphoethanolamine (n-C18:0) + H2O -> sn-Glycero-3-phosphoethanolamine + H+ + octadecanoate (n-C18:0)  (cytosol)
   Genes: EC2729250_RS21275 or WP_000487673.1
   MetaNetX MNXR80382

165. Lysophospholipase L1 (2-acylglycerophosphoethanolamine, n-C18:1), EC 3.1.1.5
   1-Acyl-sn-glycero-3-phosphoethanolamine (n-C18:1) + H2O -> sn-Glycero-3-phosphoethanolamine + H+ + octadecenoate (n-C18:1)  (cytosol)
   Genes: EC2729250_RS21275 or WP_000487673.1
   MetaNetX MNXR80383

166. Lysophospholipase L1 (2-acylglycerophosphoglycerol, n-C12:0), EC 3.1.1.5
   1-Acyl-sn-glycero-3-phosphoglycerol (n-C12:0) + H2O -> laurate + Glycerophosphoglycerol + H+  (cytosol)
   Genes: WP_000487673.1 or EC2729250_RS21275
   MetaNetX MNXR94197

167. Glycerophosphodiester phosphodiesterase (Glycerophosphoglycerol), EC 3.1.4.46
   Glycerophosphoglycerol + H2O -> Glycerol 3-phosphate + Glycerol + H+  (cytosol)
   Genes: (EC2729250_RS19290 or WP_000073590.1) or EC2729250_RS12460
   MetaNetX MNXR69183

168. Lysophospholipase L1 (2-acylglycerophosphoglycerol, n-C14:0), EC 3.1.1.5
   1-Acyl-sn-glycero-3-phosphoglycerol (n-C14:0) + H2O -> Glycerophosphoglycerol + H+ + tetradecanoate (n-C14:0)  (cytosol)
   Genes: EC2729250_RS21275 or WP_000487673.1
   MetaNetX MNXR94198

169. Lysophospholipase L1 (2-acylglycerophosphoglycerol, n-C14:1), EC 3.1.1.5
   1-Acyl-sn-glycero-3-phosphoglycerol (n-C14:1) + H2O -> Glycerophosphoglycerol + H+ + tetradecenoate (n-C14:1)  (cytosol)
   Genes: EC2729250_RS21275 or WP_000487673.1
   MetaNetX MNXR94199

170. Lysophospholipase L1 (2-acylglycerophosphoglycerol, n-C16:0), EC 3.1.1.5
   1-Acyl-sn-glycero-3-phosphoglycerol (n-C16:0) + H2O -> Glycerophosphoglycerol + H+ + Hexadecanoate (n-C16:0)  (cytosol)
   Genes: EC2729250_RS21275 or WP_000487673.1
   MetaNetX MNXR94200

171. Lysophospholipase L1 (2-acylglycerophosphoglycerol, n-C16:1), EC 3.1.1.5
   1-Acyl-sn-glycero-3-phosphoglycerol (n-C16:1) + H2O -> Glycerophosphoglycerol + H+ + Hexadecenoate (n-C16:1)  (cytosol)
   Genes: WP_000487673.1 or EC2729250_RS21275
   MetaNetX MNXR94201

172. Lysophospholipase L1 (2-acylglycerophosphoglycerol, n-C18:0), EC 3.1.1.5
   1-Acyl-sn-glycero-3-phosphoglycerol (n-C18:0) + H2O -> Glycerophosphoglycerol + H+ + octadecanoate (n-C18:0)  (cytosol)
   Genes: WP_000487673.1 or EC2729250_RS21275
   MetaNetX MNXR94202

173. Lysophospholipase L1 (2-acylglycerophosphoglycerol, n-C18:1), EC 3.1.1.5
   1-Acyl-sn-glycero-3-phosphoglycerol (n-C18:1) + H2O -> Glycerophosphoglycerol + H+ + octadecenoate (n-C18:1)  (cytosol)
   Genes: EC2729250_RS21275 or WP_000487673.1
   MetaNetX MNXR69346

174. Lysophospholipase L2 (2-acylglycerophosphotidate, n-C12:0), EC 3.1.1.5
   2-dodecanoyl-sn-glycerol 3-phosphate + H2O -> laurate + Glycerol 3-phosphate + 2 H+  (cytosol)
   Genes: EC2729250_RS21275 or WP_000487673.1
   MetaNetX MNXR69347

175. Lysophospholipase L2 (2-acylglycerophosphotidate, n-C14:0), EC 3.1.1.5
   2-tetradecanoyl-sn-glycerol 3-phosphate + H2O -> Glycerol 3-phosphate + 2 H+ + tetradecanoate (n-C14:0)  (cytosol)
   Genes: EC2729250_RS21275 or WP_000487673.1
   MetaNetX MNXR69348

176. Lysophospholipase L2 (2-acylglycerophosphotidate, n-C14:1), EC 3.1.1.5
   2-tetradec-7-enoyl-sn-glycerol 3-phosphate + H2O -> Glycerol 3-phosphate + 2 H+ + tetradecenoate (n-C14:1)  (cytosol)
   Genes: WP_000487673.1 or EC2729250_RS21275
   MetaNetX MNXR69349

177. Lysophospholipase L2 (2-acylglycerophosphotidate, n-C16:0), EC 3.1.1.5
   2-hexadecanoyl-sn-glycerol 3-phosphate + H2O -> Glycerol 3-phosphate + 2 H+ + Hexadecanoate (n-C16:0)  (cytosol)
   Genes: WP_000487673.1 or EC2729250_RS21275
   MetaNetX MNXR83224

178. Lysophospholipase L2 (2-acylglycerophosphotidate, n-C16:1), EC 3.1.1.5
   2-hexadec-9-enoyl-sn-glycerol 3-phosphate + H2O -> Glycerol 3-phosphate + 2 H+ + Hexadecenoate (n-C16:1)  (cytosol)
   Genes: WP_000487673.1 or EC2729250_RS21275
   MetaNetX MNXR80385

179. Lysophospholipase L2 (2-acylglycerophosphotidate, n-C18:0), EC 3.1.1.5
   2-octadecanoyl-sn-glycerol 3-phosphate + H2O -> Glycerol 3-phosphate + 2 H+ + octadecanoate (n-C18:0)  (cytosol)
   Genes: EC2729250_RS21275 or WP_000487673.1
   MetaNetX MNXR83225

180. Lysophospholipase L2 (2-acylglycerophosphotidate, n-C18:1), EC 3.1.1.5
   2-octadec-11-enoyl-sn-glycerol 3-phosphate + H2O -> Glycerol 3-phosphate + 2 H+ + octadecenoate (n-C18:1)  (cytosol)
   Genes: EC2729250_RS21275 or WP_000487673.1
   MetaNetX MNXR69352

181. Lysophospholipase L2 (2-acylglycerophosphoethanolamine, n-C12:0), EC 3.1.1.5
   2-Acyl-sn-glycero-3-phosphoethanolamine (n-C12:0) + H2O -> laurate + sn-Glycero-3-phosphoethanolamine + H+  (cytosol)
   Genes: EC2729250_RS21275 or WP_000487673.1
   MetaNetX MNXR94217

182. Lysophospholipase L2 (2-acylglycerophosphoethanolamine, n-C14:0), EC 3.1.1.5
   2-Acyl-sn-glycero-3-phosphoethanolamine (n-C14:0) + H2O -> sn-Glycero-3-phosphoethanolamine + H+ + tetradecanoate (n-C14:0)  (cytosol)
   Genes: WP_000487673.1 or EC2729250_RS21275
   MetaNetX MNXR3312

183. Lysophospholipase L2 (2-acylglycerophosphoethanolamine, n-C14:1), EC 3.1.1.5
   2-Acyl-sn-glycero-3-phosphoethanolamine (n-C14:1) + H2O -> sn-Glycero-3-phosphoethanolamine + H+ + tetradecenoate (n-C14:1)  (cytosol)
   Genes: EC2729250_RS21275 or WP_000487673.1
   MetaNetX MNXR94218

184. Lysophospholipase L2 (2-acylglycerophosphoethanolamine, n-C16:0), EC 3.1.1.5
   2-Acyl-sn-glycero-3-phosphoethanolamine (n-C16:0) + H2O -> sn-Glycero-3-phosphoethanolamine + H+ + Hexadecanoate (n-C16:0)  (cytosol)
   Genes: WP_000487673.1 or EC2729250_RS21275
   MetaNetX MNXR69370

185. Lysophospholipase L2 (2-acylglycerophosphoethanolamine, n-C16:1), EC 3.1.1.5
   2-Acyl-sn-glycero-3-phosphoethanolamine (n-C16:1) + H2O -> sn-Glycero-3-phosphoethanolamine + H+ + Hexadecenoate (n-C16:1)  (cytosol)
   Genes: WP_000487673.1 or EC2729250_RS21275
   MetaNetX MNXR94219

186. Lysophospholipase L2 (2-acylglycerophosphoethanolamine, n-C18:0), EC 3.1.1.5
   2-Acyl-sn-glycero-3-phosphoethanolamine (n-C18:0) + H2O -> sn-Glycero-3-phosphoethanolamine + H+ + octadecanoate (n-C18:0)  (cytosol)
   Genes: EC2729250_RS21275 or WP_000487673.1
   MetaNetX MNXR69371

187. Lysophospholipase L2 (2-acylglycerophosphoethanolamine, n-C18:1), EC 3.1.1.5
   2-Acyl-sn-glycero-3-phosphoethanolamine (n-C18:1) + H2O -> sn-Glycero-3-phosphoethanolamine + H+ + octadecenoate (n-C18:1)  (cytosol)
   Genes: EC2729250_RS21275 or WP_000487673.1
   MetaNetX MNXR94220

188. Lysophospholipase L2 (2-acylglycerophosphoglycerol, n-C12:0), EC 3.1.1.5
   2-Acyl-sn-glycero-3-phosphoglycerol (n-C12:0) + H2O -> laurate + Glycerophosphoglycerol + H+  (cytosol)
   Genes: EC2729250_RS21275 or WP_000487673.1
   MetaNetX MNXR94221

189. Lysophospholipase L2 (2-acylglycerophosphoglycerol, n-C14:0), EC 3.1.1.5
   2-Acyl-sn-glycero-3-phosphoglycerol (n-C14:0) + H2O -> Glycerophosphoglycerol + H+ + tetradecanoate (n-C14:0)  (cytosol)
   Genes: EC2729250_RS21275 or WP_000487673.1
   MetaNetX MNXR94222

190. Lysophospholipase L2 (2-acylglycerophosphoglycerol, n-C14:1), EC 3.1.1.5
   2-Acyl-sn-glycero-3-phosphoglycerol (n-C14:1) + H2O -> Glycerophosphoglycerol + H+ + tetradecenoate (n-C14:1)  (cytosol)
   Genes: EC2729250_RS21275 or WP_000487673.1
   MetaNetX MNXR94223

191. Lysophospholipase L2 (2-acylglycerophosphoglycerol, n-C16:0), EC 3.1.1.5
   2-Acyl-sn-glycero-3-phosphoglycerol (n-C16:0) + H2O -> Glycerophosphoglycerol + H+ + Hexadecanoate (n-C16:0)  (cytosol)
   Genes: EC2729250_RS21275 or WP_000487673.1
   MetaNetX MNXR94224

192. Lysophospholipase L2 (2-acylglycerophosphoglycerol, n-C16:1), EC 3.1.1.5
   2-Acyl-sn-glycero-3-phosphoglycerol (n-C16:1) + H2O -> Glycerophosphoglycerol + H+ + Hexadecenoate (n-C16:1)  (cytosol)
   Genes: EC2729250_RS21275 or WP_000487673.1
   MetaNetX MNXR94225

193. Lysophospholipase L2 (2-acylglycerophosphoglycerol, n-C18:0), EC 3.1.1.5
   2-Acyl-sn-glycero-3-phosphoglycerol (n-C18:0) + H2O -> Glycerophosphoglycerol + H+ + octadecanoate (n-C18:0)  (cytosol)
   Genes: EC2729250_RS21275 or WP_000487673.1
   MetaNetX MNXR94226

194. Lysophospholipase L2 (2-acylglycerophosphoglycerol, n-C18:1), EC 3.1.1.5
   2-Acyl-sn-glycero-3-phosphoglycerol (n-C18:1) + H2O -> Glycerophosphoglycerol + H+ + octadecenoate (n-C18:1)  (cytosol)
   Genes: WP_000487673.1 or EC2729250_RS21275
   MetaNetX MNXR94227

195. Serine-phosphoethanolamine ethanolaminephosphohydrolase
   H2O + Serine phosphoethanolamine <-> O-phosphonatoethanaminium(1-) + H+ + L-serine  (cytosol)
   Genes: EC2729250_RS16635 or EC2729250_RS17445

196. Phosphoethanolamine Cytidyltransferase, EC 2.7.7.14
   CTP + O-phosphonatoethanaminium(1-) + H+ -> CDP-ethanolamine(1-) + Diphosphate  (cytosol)
   Genes: EC2729250_RS03085
   Rhea 24595; KEGG R02038; MetaNetX MNXR102498

197. Alkyl Acylglycerol Phosphoethanolamine Transferase
   1-alkyl 2-acylglycerol + CDP-ethanolamine(1-) + H+ -> 1-alkyl 2-acylglycerol 3-phosphoethanolamine + CMP + H2O  (cytosol)
   Genes: EC2729250_RS00415 or WP_000964131.1

198. S-Adenosyl-L-Methionine:Ethanolamine-Phosphate N-Methyltransferase, EC 2.1.1.103
   S-Adenosyl-L-methionine + O-phosphonatoethanaminium(1-) <-> N-methylethanolaminium phosphate(1-) + S-Adenosyl-L-homocysteine + H+  (cytosol)
   Genes: WP_001659237.1
   KEGG R02037; MetaNetX MNXR105345

199. CTP:N-methylethanolamine-phosphate cytidylyltransferase
   N-methylethanolaminium phosphate(1-) + CTP + H+ <-> CDP-N-methylethanolamine + Diphosphate  (cytosol)
   Genes: EC2729250_RS15180 or WP_000246138.1